Terpenoid backbone biosynthesis in Pseudomonas fluorescens (strain Pf0-1)
Subsystem of Path2Models BMID000000141144, a genome-scale metabolic model of Pseudomonas fluorescens (strain Pf0-1). It holds 17 reactions and 28 genes.
The model assigns no subsystems; reactions are grouped by the KEGG pathway of their KEGG reaction, so a group may be only a fragment of its pathway. Arrows are two-way because the pipeline did not curate directions.

1. Acetyl-CoA:acetyl-CoA C-acetyltransferase (MNXR341_i), EC 2.3.1.16, 2.3.1.9
   CoA + acetoacetyl-CoA(4-) <=> 2 acetyl-CoA(4-)  (intracellular)
   Genes: Pfl01_0656 or Pfl01_1739 or Pfl01_2074 or Pfl01_2868
   KEGG R00238

2. 1-Deoxy-D-xylulose-5-phosphate pyruvate-lyase (carboxylating) (MNXR1819_i), EC 2.2.1.7
   H(+) + pyruvate + D-glyceraldehyde 3-phosphate <=> CO(2) + 1-deoxy-D-xylulose 5-phosphate(2-)  (intracellular)
   Genes: Pfl01_5007 or MetaCyc_GJBD_5086_MONOMER
   KEGG R05636

3. 1-Deoxy-D-xylulose-5-phosphate isomeroreductase (MNXR1818_i), EC 1.1.1.267
   H(+) + NADPH + 1-deoxy-D-xylulose 5-phosphate(2-) <=> 2-C-methyl-D-erythritol 4-phosphate(2-) + NADP(+)  (intracellular)
   Genes: Pfl01_1107 or MetaCyc_GJBD_1126_MONOMER
   KEGG R05688

4. CTP: 2-C-Methyl-D-erythritol 4-phosphate cytidylyltransferase (MNXR3483_i), EC 2.7.7.60
   H(+) + diphosphate(3-) + 4-CDP-2-C-methyl-D-erythritol(2-) <=> H(+) + 2-C-methyl-D-erythritol 4-phosphate(2-) + CTP(3-)  (intracellular)
   Genes: Pfl01_1123 or MetaCyc_GJBD_1142_MONOMER
   KEGG R05633

5. dimethyallyl diphosphate:NADP+ oxidoreductase (MNXR57608_i), EC 1.17.1.2
   Dimethylallyl diphosphate + H2O + NADP(+) <=> H(+) + NADPH + 1-hydroxy-2-methyl-2-(E)-butenyl 4-diphosphate  (intracellular)
   Genes: Pfl01_4849 or MetaCyc_GJBD_4928_MONOMER
   KEGG R07219

6. (E)-4-hydroxy-3-methylbut-2-en-1-yl-diphosphate:oxidized ferredoxin oxidoreductase (hydrating) (MNXR57061_i), EC 1.17.7.1
   H(+) + 2-C-methyl-D-erythritol 2,4-cyclic diphosphate(2-) + 2 reduced ferredoxin <=> 2 oxidized ferredoxin + H2O + 1-hydroxy-2-methyl-2-(E)-butenyl 4-diphosphate  (intracellular)
   Genes: Pfl01_4601 or MetaCyc_GJBD_4667_MONOMER
   KEGG R08689

7. R08210 (MNXR55241_i), EC 1.17.1.2
   Dimethylallyl diphosphate + H2O + NAD(+) <=> H(+) + NADH(2-) + 1-hydroxy-2-methyl-2-(E)-butenyl 4-diphosphate  (intracellular)
   Genes: Pfl01_4849
   KEGG R08210

8. isopentenyl-diphosphate:NAD(P)+ oxidoreductase (MNXR57060_i), EC 1.17.1.2
   H2O + NADP(+) + Isopentenyl diphosphate <=> H(+) + NADPH + 1-hydroxy-2-methyl-2-(E)-butenyl 4-diphosphate  (intracellular)
   Genes: Pfl01_4849 or MetaCyc_GJBD_4928_MONOMER
   KEGG R05884

9. isopentenyl-diphosphate:NAD+ oxidoreductase (MNXR55660_i), EC 1.17.1.2
   H2O + NAD(+) + Isopentenyl diphosphate <=> H(+) + NADH(2-) + 1-hydroxy-2-methyl-2-(E)-butenyl 4-diphosphate  (intracellular)
   Genes: Pfl01_4849
   KEGG R08209

10. ATP:4-(Cytidine 5'-diphospho)-2-C-methyl-D-erythritol 2-phosphotransferase (MNXR1102_i), EC 2.7.1.148
   H(+) + 4-CDP-2-C-methyl-D-erythritol 2-phosphate + ADP <=> 4-CDP-2-C-methyl-D-erythritol(2-) + ATP  (intracellular)
   Genes: Pfl01_4752 or MetaCyc_GJBD_4820_MONOMER
   KEGG R05634

11. 2-Phospho-4-(cytidine 5'-diphospho)-2-C-methyl-D-erythritol CMP-lyase (cyclizing) (MNXR3474_i), EC 4.6.1.12
   4-CDP-2-C-methyl-D-erythritol 2-phosphate <=> 2-C-methyl-D-erythritol 2,4-cyclic diphosphate(2-) + CMP  (intracellular)
   Genes: Pfl01_1127 or MetaCyc_GJBD_1146_MONOMER
   KEGG R05637

12. Isopentenyl-diphosphate delta3-delta2-isomerase (MNXR55657_i), EC 5.3.3.2
   Dimethylallyl diphosphate <=> Isopentenyl diphosphate  (intracellular)
   Genes: MetaCyc_GJBD_635_MONOMER
   KEGG R01123

13. GPPSYN-RXN (MNXR55238_i), EC 2.5.1.1, 2.5.1.10, 2.5.1.29
   Dimethylallyl diphosphate + Isopentenyl diphosphate <=> Geranyl diphosphate + diphosphate(3-)  (intracellular)
   Genes: Pfl01_5006 or MetaCyc_GJBD_715_MONOMER
   KEGG R01658

14. Geranyl-diphosphate:isopentenyl-diphosphate geranyltrans-transferase (MNXR55607_i), EC 2.5.1.1, 2.5.1.10, 2.5.1.29
   Geranyl diphosphate + Isopentenyl diphosphate <=> diphosphate(3-) + Farnesyl diphosphate  (intracellular)
   Genes: Pfl01_5006 or MetaCyc_GJBD_715_MONOMER or MetaCyc_GJBD_5085_MONOMER
   KEGG R02003

15. (2E,6E)-farnesyl-diphosphate:isopentenyl-diphosphate cistransferase (adding 8 isopentenyl units) (MNXR55990_i), EC 2.5.1.31
   Farnesyl diphosphate + 8 Isopentenyl diphosphate <=> 8 diphosphate(3-) + Undecaprenyl diphosphate  (intracellular)
   Genes: Pfl01_1105 or MetaCyc_GJBD_1874_MONOMER or MetaCyc_GJBD_1875_MONOMER or MetaCyc_GJBD_3994_MONOMER or MetaCyc_GJBD_1124_MONOMER
   KEGG R06447

16. trans,trans-Farnesyl-diphosphate:isopentenyl-diphosphate farnesyltranstransferase (MNXR55435_i), EC 2.5.1.29
   Farnesyl diphosphate + Isopentenyl diphosphate <=> diphosphate(3-) + Geranylgeranyl diphosphate  (intracellular)
   Genes: Pfl01_5006
   KEGG R02061

17. (2E,6E)-farnesyl-diphosphate:isopentenyl-diphosphate farnesyltranstransferase (adding 5 isopentenyl units) (MNXR55805_i), EC 2.5.1.90
   Farnesyl diphosphate + 5 Isopentenyl diphosphate <=> 5 diphosphate(3-) + all-trans-Octaprenyl diphosphate  (intracellular)
   Genes: Pfl01_4861
   KEGG R09248